One subsystem of AGORA 1.03 Lactobacillus coryniformis subsp. coryniformis CECT 5711, a genome-scale metabolic model of Lactobacillus coryniformis subsp. coryniformis CECT 5711: 5 reactions and 10 genes.

- ATP + GTP + Water + sulfate -> 5-adenylyl sulfate(2-) + GDP + hydrogenphosphate + Diphosphate in the cytosol. Sulfate adenyltransferase (EC 2.7.7.4), encoded by g.25201.CDS.985 and g.25201.CDS.590.
- AMP + Flavin adenine dinucleotide oxidized + 2 proton + Sulfite <-> 5-adenylyl sulfate(2-) + Flavin adenine dinucleotide reduced in the cytosol. AMP,sulfite:(FAD) oxidoreductase, encoded by g.25201.CDS.226 and g.25201.CDS.796.
- proton + Nicotinamide adenine dinucleotide phosphate - reduced + Oxidized thioredoxin <-> Nicotinamide adenine dinucleotide phosphate + Reduced thioredoxin in the cytosol. Thioredoxin reductase (EC 1.8.1.9), encoded by g.25201.CDS.1639 or g.25201.CDS.782 or g.25201.CDS.1373.
- 2 Reduced glutathione + thiosulfate(2-) <-> Oxidized glutathione + Hydrogen sulfide + Sulfite in the cytosol. Thiosulfate thiol sulfurtransferase, encoded by g.25201.CDS.2052 or g.25201.CDS.215.
- 3 Oxidized ferredoxin + 3 Water + Hydrogen sulfide <-> 3 Reduced ferredoxin + 2 proton + Sulfite in the cytosol. Sulfite reductase (ferredoxin), encoded by g.25201.CDS.989.

Subsystem: Sulfur metabolism